Organism: Escherichia coli (strain SE11)
Category: Metabolite Pathway / Metabolic
Propagated by homology from SMP0631257

## Description
Phospholipids are membrane components in E. coli. The major phospholipids of E. coli are phosphatidylethanolamine, phosphatidylglycerol, and cardiolipin. All phospholipids contain sn-glycerol-3-phosphate esterified with fatty acids at the sn-1 and sn-2 positions. The reaction starts from a glycerone phosphate (dihydroxyacetone phosphate) produced in glycolysis. The glycerone phosphate is transformed into an sn-glycerol 3-phosphate (glycerol 3 phosphate) by NADPH-driven glycerol-3-phosphate dehydrogenase. sn-Glycerol 3-phosphate is transformed to a 1-acyl-sn-glycerol 3-phosphate (lysophosphatidic acid). This can be achieved by an sn-glycerol-3-phosphate acyltransferase that interacts either with a long-chain acyl-CoA or with an acyl-[acp]. The 1-acyl-sn-glycerol 3-phosphate is transformed into a 1,2-diacyl-sn-glycerol 3-phosphate (phosphatidic acid) through a 1-acylglycerol-3-phosphate O-acyltransferase. This compound is then converted into a CPD-diacylglycerol through a CTP phosphatidate cytididyltransferase. CPD-diacylglycerol can be transformed either into an L-1-phosphatidylserine or an L-1-phosphatidylglycerol-phosphate through a phosphatidylserine synthase or a phosphatidylglycerophosphate synthase, respectively. The L-1-phosphatidylserine transforms into L-1-phosphatidylethanolamine through a phosphatidylserine decarboxylase. On the other hand, L-1-phosphatidylglycerol-phosphate gets transformed into an L-1-phosphatidyl-glycerol through a phosphatidylglycerophosphatase. These 2 products combine to produce a cardiolipin and an ethanolamine. The L-1 phosphatidyl-glycerol can also interact with cardiolipin synthase resulting in a glycerol and a cardiolipin.

Pathway: Cardiolipin Biosynthesis CL(12:0(3-OH)/12:0/12:0(3-OH)/12:0) (SMP0669946)